Phenylalanine metabolism in Bacillus megaterium NBRC 15308 ATCC 14581
Subsystem of AGORA2 Bacillus megaterium NBRC 15308 ATCC 14581, a genome-scale metabolic model of Bacillus megaterium NBRC 15308 ATCC 14581, version 2.01. It holds 11 reactions and 18 genes.

- D-Erythrose 4-phosphate + H2O + Phosphoenolpyruvate -> 2-Dehydro-3-deoxy-D-arabino-heptonate 7-phosphate + phosphate in the cytosol. 3-deoxy-D-arabino-heptulosonate 7-phosphate synthetase (EC 4.1.2.15), encoded by unknown genes and (BMT_RS09685 or BMT_RS02570).
- 2-Dehydro-3-deoxy-D-arabino-heptonate 7-phosphate -> 3-Dehydroquinate + phosphate in the cytosol. 3-dehydroquinate synthase (EC 4.2.3.4), encoded by BMT_RS27490.
- 3-Dehydroquinate -> 3-Dehydroshikimate + H2O in the cytosol. 3-dehydroquinate dehydratase, irreversible (EC 4.2.1.10), encoded by BMT_RS21030 or (BMT_RS10805 or BMT_RS13570).
- 3-Dehydroshikimate + H+ + NADPH <-> NADP+ + Shikimate in the cytosol. shikimate dehydrogenase (EC 1.1.1.25), encoded by BMT_RS01425 or BMT_RS20945.
- ATP + Shikimate -> ADP + H+ + Shikimate 5-phosphate in the cytosol. shikimate kinase (EC 2.7.1.71), encoded by BMT_RS21045.
- Phosphoenolpyruvate + Shikimate 5-phosphate <-> 5-O-(1-Carboxyvinyl)-3-phosphoshikimate + phosphate in the cytosol. 3-phosphoshikimate 1-carboxyvinyltransferase (EC 2.5.1.19), encoded by BMT_RS09670 or BMT_RS27535.
- 5-O-(1-Carboxyvinyl)-3-phosphoshikimate -> chorismate + phosphate in the cytosol. chorismate synthase (EC 4.2.3.5), encoded by BMT_RS27485 or BMT_RS09680.
- 4-Hydroxy-2-oxopentanoate -> Acetaldehyde + Pyruvate in the cytosol. 4-hydroxy-2-oxopentanoate aldolase (EC 4.1.3.39), encoded by BMT_RS16855 or BMT_RS17975.
- L-Arogenate + Oxaloacetate <-> L-aspartate + Prephenate in the cytosol. L-arogenate:2-oxoglutarate aminotransferase (EC 2.6.1.57), encoded by BMT_RS14460 or BMT_RS27525.
- H+ + Prephenate -> CO2 + H2O + keto-phenylpyruvate in the cytosol. prephenate dehydratase (EC 4.2.1.51), encoded by BMT_RS01760.
- 2-Oxoglutarate + L-phenylalanine <-> L-glutamate + keto-phenylpyruvate in the cytosol. Phenylalanine Transaminase (EC 2.6.1.1, 2.6.1.42, 2.6.1.5, 2.6.1.57, 2.6.1.58, 2.6.1.9), encoded by (BMT_RS14460 or BMT_RS27525) and (BMT_RS14460 or BMT_RS27525).